A KEGG organism pathway
Organism: Saccharolobus solfataricus SARC-B (Prokaryotes > Archaea > Thermoproteota > Saccharolobus)
Derived from the reference map by orthology, which does not show that the pathway is active here.

[Reaction sequence 1 (genes listed for only part of it)]
1. Glycine => L-Serine. 5,10-Methylenetetrahydrofolate + Glycine + H2O <=> Tetrahydrofolate + L-Serine (R00945, EC 2.1.2.1). Catalysed by glycine hydroxymethyltransferase: SULB_1639.
2. L-Serine => Hydroxypyruvate. Reaction R00588. No gene is listed for this step.
3. Hydroxypyruvate => D-Glycerate. Reaction R01388. No gene is listed for this step.
4. D-Glycerate => 2-Phospho-D-glycerate. D-Glycerate + ATP <=> 2-Phospho-D-glycerate + ADP (R08572, EC 2.7.1.165). Catalysed by glycerate 2-kinase: SULB_1752.
5. 2-Phospho-D-glycerate <=> Phosphoenolpyruvate. 2-Phospho-D-glycerate <=> Phosphoenolpyruvate + H2O (R00658, EC 4.2.1.11). Catalysed by enolase 1/2/3: SULB_1926.
6. Phosphoenolpyruvate => Oxaloacetate. Orthophosphate + Oxaloacetate <=> H2O + Phosphoenolpyruvate + CO2 (R00345, EC 4.1.1.31). Catalysed by phosphoenolpyruvate carboxylase: SULB_0071.
7. Oxaloacetate => (S)-Malate. (S)-Malate + NAD+ <=> Oxaloacetate + NADH + H+ (R00342, EC 1.1.1.37). Catalysed by malate dehydrogenase: SULB_0391.
8. (S)-Malate => L-Malyl-CoA. Reaction R01256. No gene is listed for this step.
9. L-Malyl-CoA => Glyoxylate. Reaction R00473. No gene is listed for this step.
10. Glyoxylate => Glycine. Reaction R00588. No gene is listed for this step.

[Further reactions]
  Acetate <=> Acetyl-CoA. ATP + Acetate + CoA <=> AMP + Diphosphate + Acetyl-CoA (R00235, EC 6.2.1.1). Catalysed by acetyl-CoA synthetase: SULB_0034, acs (SULB_0660), SULB_2724, SULB_2810.
  (2R)-3-Sulfolactate => 3-Sulfopyruvate. (2R)-3-Sulfolactate + NAD+ <=> 3-Sulfopyruvate + NADH + H+ (R07136, EC 1.1.1.37). Catalysed by malate dehydrogenase: SULB_0391.
  Glycerone phosphate <=> D-Fructose 1,6-bisphosphate. D-Fructose 1,6-bisphosphate <=> Glycerone phosphate + D-Glyceraldehyde 3-phosphate (R01068, EC 4.1.2.13). Catalysed by fructose 1,6-bisphosphate aldolase/phosphatase: SULB_1305; fructose-bisphosphate aldolase, class I: SULB_0997.
  D-Fructose 1,6-bisphosphate => D-Fructose 6-phosphate. D-Fructose 1,6-bisphosphate + H2O <=> D-Fructose 6-phosphate + Orthophosphate (R00762, EC 3.1.3.11). Catalysed by fructose 1,6-bisphosphate aldolase/phosphatase: SULB_1305.
  D-Ribulose 5-phosphate + Formaldehyde <=> D-arabino-Hex-3-ulose 6-phosphate (R05338, EC 4.1.2.43). Catalysed by 3-hexulose-6-phosphate synthase: SULB_1221.
  D-arabino-Hex-3-ulose 6-phosphate <=> D-Fructose 6-phosphate (R05339, EC 5.3.1.27). Catalysed by 6-phospho-3-hexuloisomerase: hxlB (SULB_1167).
  3-Phospho-D-glycerate => 3-Phosphonooxypyruvate. 3-Phospho-D-glycerate + NAD+ <=> 3-Phosphonooxypyruvate + NADH + H+ (R01513, EC 1.1.1.95). Catalysed by D-3-phosphoglycerate dehydrogenase / 2-oxoglutarate reductase: SULB_1918.
  L-Serine => 5,10-Methylenetetrahydromethanopterin. L-Serine + 5,6,7,8-Tetrahydromethanopterin <=> 5,10-Methylenetetrahydromethanopterin + Glycine + H2O (R09099, EC 2.1.2.1). Catalysed by glycine hydroxymethyltransferase: SULB_1639.
  2-Phospho-D-glycerate <=> 3-Phospho-D-glycerate (R01518, EC 5.4.2.11, 5.4.2.12). Catalysed by 2,3-bisphosphoglycerate-dependent phosphoglycerate mutase: SULB_0053; 2,3-bisphosphoglycerate-independent phosphoglycerate mutase: SULB_1441.
  Formate => CO2. Formate + NAD+ <=> H+ + CO2 + NADH (R00519, EC 1.17.1.9). Catalysed by formate dehydrogenase major subunit: SULB_0633, SULB_2033.
  Acetyl-CoA => Pyruvate. 2 Reduced ferredoxin + Acetyl-CoA + CO2 + 2 H+ <=> 2 Oxidized ferredoxin + Pyruvate + CoA (R01196, EC 1.2.7.1). Catalysed by pyruvate ferredoxin oxidoreductase alpha subunit: SULB_0561, SULB_2870; pyruvate ferredoxin oxidoreductase beta subunit: SULB_0560, SULB_2206, SULB_2871; pyruvate ferredoxin oxidoreductase delta subunit: SULB_0562, SULB_2208, SULB_2869; pyruvate ferredoxin oxidoreductase gamma subunit: SULB_0563, SULB_2209.
  Pyruvate => Phosphoenolpyruvate. ATP + Pyruvate + H2O <=> AMP + Phosphoenolpyruvate + Orthophosphate (R00199, EC 2.7.9.2). Catalysed by pyruvate, water dikinase: ppsA (SULB_1899).

[Compounds on the reference map, across all species]
CO2; Pyruvate; Acetyl-CoA; Acetate; Oxaloacetate; Glycine; Glyoxylate; Formate; L-Serine; Formaldehyde; Phosphoenolpyruvate; L-Tyrosine; D-Fructose 6-phosphate; Tetrahydrofolate; Glycerone phosphate; D-Glyceraldehyde 3-phosphate; Methanol; 5,10-Methylenetetrahydrofolate; (S)-Malate; Hydroxypyruvate; Glycerone; 3-Phospho-D-glycerate; D-Ribulose 5-phosphate; Methylamine; Acetyl phosphate; D-Xylulose 5-phosphate; CO; D-Glycerate; 2-Oxoadipate; D-Fructose 1,6-bisphosphate; Tyramine; Dimethylamine; Trimethylamine; Sulfoacetaldehyde; 2-Phospho-D-glycerate; Methanofuran; Coenzyme F420; Formylmethanofuran; O-Phospho-L-serine; S-Formylglutathione; N-Methyl-L-glutamate; Reduced coenzyme F420; Trimethylamine N-oxide; 5,6,7,8-Tetrahydromethanopterin; 5-Formyl-5,6,7,8-tetrahydromethanopterin; Methane; 3-Phosphonooxypyruvate; Coenzyme M; 2-(Methylthio)ethanesulfonate; 5,10-Methenyltetrahydromethanopterin; L-Malyl-CoA; 5,10-Methylenetetrahydromethanopterin; 5-Methyl-5,6,7,8-tetrahydromethanopterin; Coenzyme B; 5-Amino-6-(1-D-ribitylamino)uracil; Coenzyme M 7-mercaptoheptanoylthreonine-phosphate heterodisulfide; 3-Sulfopyruvate; D-arabino-Hex-3-ulose 6-phosphate; (2R)-O-Phospho-3-sulfolactate; (2R)-3-Sulfolactate; S-(Hydroxymethyl)glutathione; (R)-(Homo)2-citrate; 2-Oxopimelate; 2-Oxosuberate; 7-Oxoheptanoic acid; 7-Mercaptoheptanoic acid; 7-Mercaptoheptanoylthreonine; (-)-threo-Iso(homo)2-citrate; (R)-(Homo)3-citrate; (-)-threo-Iso(homo)3-citrate; 5-Methyl-H4SPT; Tetrahydrosarcinapterin; Coenzyme F420-3; Coenzyme F420-1; Coenzyme F420-0; 7,8-Didemethyl-8-hydroxy-5-deazariboflavin; (2S)-Lactyl-2-diphospho-5'-guanosine; (2S)-2-Phospholactate; cis-(Homo)2-aconitate; cis-(Homo)3-aconitate; gamma-Glutamyltyramine; (5-Formylfuran-3-yl)methyl phosphate; [5-(Aminomethyl)furan-3-yl]methyl phosphate; [5-(Aminomethyl)furan-3-yl]methyl diphosphate; (4-{4-[2-(gamma-L-Glutamylamino)ethyl]phenoxymethyl}furan-2-yl)methanamine; 5-Amino-5-(4-hydroxybenzyl)-6-(D-ribitylimino)-5,6-dihydrouracil; Dehydro coenzyme F420-0; Enolpyruvoyl-2-diphospho-5'-guanosine

Name of this pathway: Methane metabolism - Saccharolobus solfataricus SARC-B
KEGG pathway ssol00680
Class: Metabolism > Energy metabolism

Methane is metabolized principally by methanotrophs and methanogens in the global carbon cycle. Methanotrophs consume methane as the only source of carbon, while methanogens produce methane as a metabolic byproduct. Methylotrophs, which are microorganisms that can obtain energy for growth by oxidizing one-carbon compounds, such as methanol and methane, are situated between methanotrophs and methanogens. Methanogens can obtain energy for growth by converting a limited number of substrates to methane under anaerobic conditions. Three types of methanogenic pathways are known: CO2 to methane, methanol to methane, and acetate to methane. Methanogens use 2-mercaptoethanesulfonate (CoM; coenzyme M) as the terminal methyl carrier in methanogenesis and have four enzymes for CoM biosynthesis. Coenzyme B-Coenzyme M heterodisulfide reductase (Hdr), requiring for the final reaction steps of methanogenic pathway, is divided into two types: cytoplasmic HdrABC in most methanogens and membrane-bound HdrED in Methanosarcina species. In methanotrophs and methyltrophs methane is oxidized to form formaldehyde, which is at the diverging point for further oxidation to CO2 for energy source and assimilation for biosynthesis. There are three pathways that convert formaldehyde to C2 or C3 compounds: serine pathway, ribulose monophosphate pathway, and xylulose monophosphate pathway. The first two pathways are found in prokaryotes and the third is found in yeast. As a special case of methylotrophs, various amines can be used as carbon sources in trimethylamine metabolism.

[Related pathways]
  Glycolysis / Gluconeogenesis; Pentose phosphate pathway; Glycine, serine and threonine metabolism; Lysine biosynthesis; Glyoxylate and dicarboxylate metabolism; Other carbon fixation pathways; Riboflavin metabolism; Folate biosynthesis; Nitrogen metabolism; Sulfur metabolism
